# Biotin metabolism - Prochlorococcus marinus MIT 9211
KEGG pathway pmj00780
Organism: Prochlorococcus marinus MIT 9211 (Prokaryotes > Bacteria > Cyanobacteriota > Prochlorococcus)
Derived from the reference map by orthology, which does not show that the pathway is active here.
Class: Metabolism > Metabolism of cofactors and vitamins

Biotin (vitamin H or vitamin B7) is the essential cofactor of biotin-dependent carboxylases, such as pyruvate carboxylase and acetyl-CoA carboxylase. Mammals cannot synthesize biotin, while in bacteria, fungi, and plants it is synthesized from pimelate thioester through different pathways. In E. coli and many organisms, pimelate thioester is derived from malonyl-ACP. The pathway starts with the methylation to malonyl-ACP methyl ester, followed by the fatty acid chain elongation cycle to form pimeloyl-ACP methyl ester, which is then demethylated to form pimeloyl-ACP. Pimeloyl-ACP is converted to biotin through the final four steps in the biotin bicyclic ring assembly, which are conserved among biotin-producing organisms. In B. subtilis, biotin is derived from pimeloyl-ACP formed by oxidative cleavage of long-chain acyl-ACPs. Some bacteria synthesize biotin from pimeloyl-CoA derived from pimelate. Biotin is covalently attached to biotin-dependent carboxylase by biotin protein ligase, also known as holocarboxylase synthase in mammals, to form an active holocarboxylase. After degradation of the biotinylated carboxylase into biocytin, it is further degraded by biotinidase to release free biotin, which is recycled in holocarboxylase synthesis. Biotin is catabolized by beta-oxidation of the valeric acid side chain or oxidation of sulfur in the heterocyclic ring.

## Pimeloyl-ACP biosynthesis, BioC-BioH pathway, malonyl-ACP => pimeloyl-ACP (module M00572, complete in this genome)
1. Malonyl-[acyl-carrier protein] => Malonyl-[acp] methyl ester. S-Adenosyl-L-methionine + Malonyl-[acyl-carrier protein] <=> S-Adenosyl-L-homocysteine + Malonyl-[acp] methyl ester (R09543, EC 2.1.1.197). Catalysed by malonyl-CoA O-methyltransferase: P9211_15901.
2. Malonyl-[acp] methyl ester => 3-Ketoglutaryl-[acp] methyl ester. Malonyl-[acp] methyl ester + Malonyl-[acyl-carrier protein] <=> 3-Ketoglutaryl-[acp] methyl ester + CO2 + Acyl-carrier protein (R10115, EC 2.3.1.179). Catalysed by 3-oxoacyl-[acyl-carrier-protein] synthase II: fabF (P9211_17341).
3. 3-Ketoglutaryl-[acp] methyl ester => 3-Hydroxyglutaryl-[acp] methyl ester. 3-Ketoglutaryl-[acp] methyl ester + NADPH + H+ <=> 3-Hydroxyglutaryl-[acp] methyl ester + NADP+ (R10116, EC 1.1.1.100). Catalysed by 3-oxoacyl-[acyl-carrier protein] reductase: P9211_04541.
4. 3-Hydroxyglutaryl-[acp] methyl ester => Enoylglutaryl-[acp] methyl ester. 3-Hydroxyglutaryl-[acp] methyl ester <=> Enoylglutaryl-[acp] methyl ester + H2O (R10117, EC 4.2.1.59). Catalysed by 3-hydroxyacyl-[acyl-carrier-protein] dehydratase: fabZ (P9211_13901).
5. Enoylglutaryl-[acp] methyl ester => Glutaryl-[acp] methyl ester. Enoylglutaryl-[acp] methyl ester + NADPH + H+ <=> Glutaryl-[acp] methyl ester + NADP+ (R10118, EC 1.3.1.10). Catalysed by enoyl-[acyl-carrier protein] reductase I: fabI (P9211_03091).
6. Glutaryl-[acp] methyl ester => 3-Ketopimeloyl-[acp] methyl ester. Glutaryl-[acp] methyl ester + Malonyl-[acyl-carrier protein] <=> 3-Ketopimeloyl-[acp] methyl ester + CO2 + Acyl-carrier protein (R10119, EC 2.3.1.179). Catalysed by 3-oxoacyl-[acyl-carrier-protein] synthase II: fabF.
7. 3-Ketopimeloyl-[acp] methyl ester => 3-Hydroxypimeloyl-[acp] methyl ester. 3-Ketopimeloyl-[acp] methyl ester + NADPH + H+ <=> 3-Hydroxypimeloyl-[acp] methyl ester + NADP+ (R10120, EC 1.1.1.100). Catalysed by 3-oxoacyl-[acyl-carrier protein] reductase: P9211_04541.
8. 3-Hydroxypimeloyl-[acp] methyl ester => Enoylpimeloyl-[acp] methyl ester. 3-Hydroxypimeloyl-[acp] methyl ester <=> Enoylpimeloyl-[acp] methyl ester + H2O (R10121, EC 4.2.1.59). Catalysed by 3-hydroxyacyl-[acyl-carrier-protein] dehydratase: fabZ.
9. Enoylpimeloyl-[acp] methyl ester => Pimeloyl-[acyl-carrier protein] methyl ester. Enoylpimeloyl-[acp] methyl ester + NADPH + H+ <=> Pimeloyl-[acyl-carrier protein] methyl ester + NADP+ (R10122, EC 1.3.1.10). Catalysed by enoyl-[acyl-carrier protein] reductase I: fabI.
10. Pimeloyl-[acyl-carrier protein] methyl ester => Pimeloyl-[acyl-carrier protein]. Pimeloyl-[acyl-carrier protein] methyl ester + H2O <=> Pimeloyl-[acyl-carrier protein] + Methanol (R09725, EC 3.1.1.85). Catalysed by pimeloyl-[acyl-carrier protein] methyl ester esterase: P9211_15891.

## Biotin biosynthesis, pimeloyl-ACP/CoA => biotin (module M00123, complete in this genome)
1. Pimeloyl-[acyl-carrier protein] => 8-Amino-7-oxononanoate. Pimeloyl-[acyl-carrier protein] + L-Alanine <=> 8-Amino-7-oxononanoate + Acyl-carrier protein + CO2 (R10124, EC 2.3.1.47). Catalysed by 8-amino-7-oxononanoate synthase: bioF (P9211_15881).
2. New starting compound: Pimeloyl-CoA => 8-Amino-7-oxononanoate. Pimeloyl-CoA + L-Alanine <=> 8-Amino-7-oxononanoate + CoA + CO2 (R03210, EC 2.3.1.47). Catalysed by 8-amino-7-oxononanoate synthase: bioF.
3. 8-Amino-7-oxononanoate => 7,8-Diaminononanoate. S-Adenosyl-L-methionine + 8-Amino-7-oxononanoate <=> S-Adenosyl-4-methylthio-2-oxobutanoate + 7,8-Diaminononanoate (R03231, EC 2.6.1.62). Catalysed by adenosylmethionine---8-amino-7-oxononanoate aminotransferase: bioA (P9211_15921).
4. 7,8-Diaminononanoate => Dethiobiotin. ATP + 7,8-Diaminononanoate + CO2 <=> ADP + Orthophosphate + Dethiobiotin (R03182, EC 6.3.3.3). Catalysed by dethiobiotin synthetase: bioD (P9211_15911).
5. Dethiobiotin => Biotin. Dethiobiotin + Sulfur donor + 2 S-Adenosyl-L-methionine + 2 e- + 2 H+ <=> Biotin + 2 L-Methionine + 2 5'-Deoxyadenosine (R01078, EC 2.8.1.6). Catalysed by biotin synthase: bioB (P9211_10931).

## Further reactions
* 8-Amino-7-(carboxyamino)nonanoate => Dethiobiotin. 8-Amino-7-(carboxyamino)nonanoate + ATP <=> Dethiobiotin + ADP + Orthophosphate (R12934, EC 6.3.3.3). Catalysed by dethiobiotin synthetase: bioD.
* Biotin => Biotinyl-5'-AMP. ATP + Biotin <=> Diphosphate + Biotinyl-5'-AMP (R01074, EC 6.3.4.15). Catalysed by BirA family transcriptional regulator, biotin operon repressor / biotin---[acetyl-CoA-carboxylase] ligase: birA (P9211_04301).
* Biotinyl-5'-AMP => Holo-[carboxylase]. Biotinyl-5'-AMP + Apo-[carboxylase] <=> AMP + Holo-[carboxylase] (R05145, EC 6.3.4.15). Catalysed by BirA family transcriptional regulator, biotin operon repressor / biotin---[acetyl-CoA-carboxylase] ligase: birA.

## Modules complete in this genome
* Biotin biosynthesis, pimeloyl-ACP/CoA => biotin (M00123)
* Pimeloyl-ACP biosynthesis, BioC-BioH pathway, malonyl-ACP => pimeloyl-ACP (M00572)
